One subsystem of GeneralModel (HelikarLab/COMO), a genome-scale metabolic model of Homo sapiens: 32 reactions and 31 genes.

- N-Acetyl-D-Galactosamine + Adenosine Triphosphate => N-Acetyl-D-Galactosamine 1-Phosphate + Adenosine Diphosphate + Proton in the cytoplasm. N-acetylgalactosamine kinase (EC 2.7.1.157, 2.7.1.162), no gene assigned.
- N-Acetyl-D-Galactosamine 1-Phosphate + Proton + Uridine-5'-TrIphosphate => Diphosphate + Uridine-5'-Diphosphate-N-Acetyl-D-Galactosamine in the cytoplasm. UDP-N-acetylgalactosamine diphosphorylase (EC 2.7.7.83), no gene assigned.
- Uridine-5'-Diphosphate-N-Acetyl-Alpha-D-Glucosamine <=> Uridine-5'-Diphosphate-N-Acetyl-D-Galactosamine in the cytoplasm. UDP N acetylglucosamine 4 epimerase (EC 5.1.3.7), encoded by GALE.
- N-Acetyl-D-Galactosamine + Iinosine-5'-Triphosphate => N-Acetyl-D-Galactosamine 1-Phosphate + Proton + Inosine-5'-Diphosphate in the cytoplasm. N-acetylgalactosamine kinase (ITP), no gene assigned.
- Water + D-Mannose 6-Phosphate + Phosphoenolpyruvate => 2-Keto-3-Deoxy-D-Glycero-D-Galactononic Acid 9-Phosphate + Orthophosphate in the cytoplasm. N-Acetylneuraminate 9-phosphate pyruvate-lyase (pyruvate-phosphorylating) (EC 2.5.1.56), encoded by NANS. EC-2.5.1.56 NCD
- Water + 2-Keto-3-Deoxy-D-Glycero-D-Galactononic Acid 9-Phosphate => 2-Keto-3-Deoxy-D-Glycero-D-Galactononic Acid + Orthophosphate in the cytoplasm. 2-keto-3deoxy-D-glycero-D-galactononic acid phosphohydrolase, no gene assigned.
- Chitin + 2 Water => 3 N-Acetyl-D-Glucosamine in the cytoplasm. CHTNASE (EC 3.2.1.14), encoded by CHIA or MANSC1 or CHIT1.
- N-Acetyl-D-Glucosamine <=> N-Acetyl-D-Mannosamine in the cytoplasm. N-acetylglucosamine 2-epimerase (EC 5.1.3.8), encoded by RENBP.
- N-Acetylneuraminate <=> N-Acetyl-D-Mannosamine + Pyruvate in the cytoplasm. ACNMLr (EC 4.1.3.3), no gene assigned.
- N-Acetyl-D-Mannosamine + Adenosine Triphosphate => N-Acetyl-D-Mannosamine 6-Phosphate + Adenosine Diphosphate + Proton in the cytoplasm. N-acetyl-D-mannosamine kinase (EC 2.7.1.60), encoded by GNE or NAGK. JLR - Kegg R02705
- N-Acetyl-D-Mannosamine 6-Phosphate + Water + Phosphoenolpyruvate => N-Acetylneuraminate 9-Phosphate + Orthophosphate in the cytoplasm. N-Acetylneuraminate 9-phosphate pyruvate-lyase (pyruvate-phosphorylating) (EC 2.5.1.56), encoded by NANS. EC-2.5.1.56 NCD
- N-Acetylneuraminate 9-Phosphate + Water => N-Acetylneuraminate + Orthophosphate in the cytoplasm. N-Acetylneuraminate 9-phosphate phosphohydrolase (EC 3.1.3.29), encoded by NANP or ACP5 or ACP6.
- N-Acetylneuraminate + Cytidine-5'-Triphosphate => Cytidine-5'-Monophosphate-N-Acetyl-Beta-Neuraminate + Diphosphate in the cytoplasm. CMPSAS (EC 2.7.7.43), encoded by CMAS.
- N-Acetyl-D-Glucosamine + Adenosine Triphosphate => N-Acetyl-D-Glucosamine 6-Phosphate + Adenosine Diphosphate + Proton in the cytoplasm. N-acetylglucosamine kinase (EC 2.7.1.59), encoded by NAGK.
- N-Acetyl-D-Glucosamine 6-Phosphate <=> N-Acetyl-D-Glucosamine 1-Phosphate in the cytoplasm. Phosphoacetylglucosamine mutase (EC 5.4.2.3), encoded by PGM3.
- N-Acetyl-D-Glucosamine 1-Phosphate + Proton + Uridine-5'-TrIphosphate => Diphosphate + Uridine-5'-Diphosphate-N-Acetyl-Alpha-D-Glucosamine in the cytoplasm. UDP-N-acetylglucosamine diphosphorylase (EC 2.7.7.23), encoded by UAP1 or UAP1L1.
- Water + Uridine-5'-Diphosphate-N-Acetyl-Alpha-D-Glucosamine => N-Acetyl-D-Mannosamine + Proton + Uridine Diphosphate in the cytoplasm. UAG2EMAi (EC 5.1.3.14), encoded by GNE.
- N-Acetyl-D-Glucosamine 6-Phosphate + Water => Acetate + D-Glucosamine-6-Phosphate in the cytoplasm. N-acetylglucosamine-6-phosphate deacetylase (EC 3.5.1.25), encoded by AMDHD2. acetylglucosamine phosphate deacetylase; acetylaminodeoxyglucosephosphate acetylhydrolase; 2-acetamido-2-deoxy-D-glucose-6-phosphate amidohydrolase
- Acetyl Coenzyme A + D-Glucosamine-6-Phosphate => N-Acetyl-D-Glucosamine 6-Phosphate + Coenzyme A + Proton in the cytoplasm. ACGAM6PSi (EC 2.3.1.4), encoded by GNPNAT1.
- D-Glucosamine-6-Phosphate + Water => D-Fructose 6-Phosphate + Ammonium in the cytoplasm. Glucosamine-6-phosphate deaminase (EC 3.5.99.6), encoded by GNPDA2 or GNPDA1. Previously EC 5.3.1.10
- D-Fructose 6-Phosphate + L-Glutamine => D-Glucosamine-6-Phosphate + L-Glutamate in the cytoplasm. Glutamine-fructose-6-phosphate transaminase (EC 2.6.1.16), encoded by GFPT1 or GFPT2.
- Chitin + 2 Water => 3 N-Acetyl-D-Glucosamine in the extracellular. Chitinase, extracellular (EC 3.2.1.14), encoded by CHIA.
- N-Acetylneuraminate + Cytidine-5'-Triphosphate => Cytidine-5'-Monophosphate-N-Acetyl-Beta-Neuraminate + Diphosphate in the nucleus. CMP sialic acid synthase, nuclear (EC 2.7.7.43), encoded by CMAS.
- Adenosine Triphosphate + D-Glucosamine => Adenosine Diphosphate + D-Glucosamine-6-Phosphate + Proton in the cytoplasm. Hexokinase (D-glucosamine:ATP) (EC 2.7.1.1), encoded by GCK or HK2 or HK1 or HKDC1 or HK3. D-Glucose, D-mannose, D-fructose, sorbitol and D-glucosamine can act as acceptors; ITP and dATP can act as donors. The liver isoenzyme has sometimes been called glucokinase.
- Proton + Uridine-5'-Diphosphate-Glucuronate => Carbon Dioxide + Uridine-5'-Diphosphate-Alpha-D-Xylose in the endoplasmic_reticulum. UDP-D-Glucuronate Carboxy-Lyase (UDP-D-Xylose-Forming) (EC 4.1.1.35), encoded by UXS1.
- Water + Uridine-5'-Diphosphate-N-Acetyl-Alpha-D-Glucosamine => N-Acetyl-D-Mannosamine + Proton + Uridine Diphosphate in the endoplasmic_reticulum. UDP-N-acetyl-D-glucosamine 2-epimerase Aminosugars metabolism EC:5.1.3.14, encoded by GNE.
- D-Glucosamine + Iinosine-5'-Triphosphate => D-Glucosamine-6-Phosphate + Proton + Inosine-5'-Diphosphate in the cytoplasm. Glycolysis / Glyconeogenesis EC:2.7.1.1, encoded by HK1 or HK2 or HK3.
- Deoxyadenosine Triphosphate + D-Glucosamine => Deoxyadenosine Diphosphate + D-Glucosamine-6-Phosphate + Proton in the cytoplasm. Glycolysis / Glyconeogenesis EC:2.7.1.1, encoded by HK1 or HK2 or HK3.
- Guanosine-5'-Diphosphate-4-Dehydro-6-Deoxy-Alpha-D-Mannose + Proton + Nicotinamide Adenine Dinucleotide - Reduced => Guanosine-5'-Diphosphate-L-Fucose + Nicotinamide Adenine Dinucleotide in the cytoplasm. GDP-L-fucose:NADP+ 4-oxidoreductase (3,5-epimerizing) Fructose and mannose metabolism EC:1.1.1.271, encoded by GFUS.
- 2 Chitin + Water => 3 Chitobiose in the extracellular. EC:3.2.1.14, encoded by CHIT1 or CHIA.
- Chitobiose [extracellular] => Chitobiose [lysosome]. Transport reaction, no gene assigned.
- Chitobiose + Water => 2 N-Acetyl-D-Glucosamine in the lysosome. Beta-N-acetylhexosaminidase Aminosugars metabolism EC:3.2.1.52, encoded by (HEXB) and (OGA) and (HEXA).

Genes: RENBP, GNPNAT1, NAGK, PGM3, NANS, NANP, ACP5, ACP6, AMDHD2, GNE, CHIA, MANSC1, CHIT1, CMAS, GNPDA2, GNPDA1, GFPT1, GFPT2, GCK, HK2, HK1, HKDC1, HK3, UXS1, HEXB, OGA, HEXA, GFUS, GALE, UAP1, UAP1L1

Subsystem: Aminosugar metabolism